PPU_AU1 (Devlin-Moyer/macaw): Histidine metabolism
Organism: Pseudomonas putida KT2440
15 reactions and 16 genes.
The model file names no subsystems; reactions are grouped by the subsystem or pathway that their identifiers have in BiGG, VMH, KEGG or MetaCyc, so a group may be only a fragment of its pathway.

1. Phosphoribosylpyrophosphate synthetase, EC 2.7.6.1
   Alpha-D-Ribose 5-phosphate + ATP ⇌ 5-Phospho-alpha-D-ribose 1-diphosphate + H+ + AMP  (cytoplasm)
   Genes: PP_0722

2. ATP phosphoribosyltransferase, EC 2.4.2.17
   5-Phospho-alpha-D-ribose 1-diphosphate + ATP ⇌ Diphosphate + 1-(5-Phosphoribosyl)-ATP  (cytoplasm)
   Genes: PP_0965

3. Phosphoribosyl-ATP pyrophosphatase, EC 3.6.1.31
   H2O + 1-(5-Phosphoribosyl)-ATP → Diphosphate + H+ + 1-(5-Phosphoribosyl)-AMP  (cytoplasm)
   Genes: PP_5015

4. Phosphoribosyl-AMP cyclohydrolase, EC 3.5.4.19
   H2O + 1-(5-Phosphoribosyl)-AMP → 1-(5-Phosphoribosyl)-5-[(5-phosphoribosylamino)methylideneamino]imidazole-4-carboxamide  (cytoplasm)
   Genes: PP_5014

5. 1-(5-phosphoribosyl)-5-[(5-phosphoribosylamino)methylideneamino)imidazole-4-carboxamide isomerase, EC 5.3.1.16
   1-(5-Phosphoribosyl)-5-[(5-phosphoribosylamino)methylideneamino]imidazole-4-carboxamide → 5-[(5-phospho-1-deoxyribulos-1-ylamino)methylideneamino]-1-(5-phosphoribosyl)imidazole-4-carboxamide  (cytoplasm)
   Genes: PP_0292

6. Imidazole-glycerol-3-phosphate synthase, EC 2.4.2.-, 4.1.3.-, 4.3.2.
   L-Glutamine + 5-[(5-phospho-1-deoxyribulos-1-ylamino)methylideneamino]-1-(5-phosphoribosyl)imidazole-4-carboxamide → L-Glutamate + D-erythro-1-(Imidazol-4-yl)glycerol 3-phosphate + H+ + 5-Amino-1-(5-Phospho-D-ribosyl)imidazole-4-carboxamide  (cytoplasm)
   Genes: PP_0290 and PP_0293

7. Imidazoleglycerol-phosphate dehydratase, EC 4.2.1.19
   D-erythro-1-(Imidazol-4-yl)glycerol 3-phosphate → H2O + 3-(Imidazol-4-yl)-2-oxopropyl phosphate  (cytoplasm)
   Genes: PP_0289

8. Histidinol-phosphate transaminase, EC 2.6.1.9
   L-Glutamate + 3-(Imidazol-4-yl)-2-oxopropyl phosphate ⇌ 2-Oxoglutarate + L-Histidinol phosphate  (cytoplasm)
   Genes: PP_0967

9. Histidinol-phosphatase, EC 3.1.3.15
   H2O + L-Histidinol phosphate → Phosphate + L-Histidinol  (cytoplasm)
   Genes: PP_0059

10. Histidinol dehydrogenase, EC 1.1.1.23
   L-Histidinol + H2O + 2 NAD+ → L-Histidine + 3 H+ + 2 NADH  (cytoplasm)
   Genes: PP_0966

11. Histidase r, EC 4.3.1.3
   L-Histidine → Urocanate + Ammonium  (cytoplasm)
   Genes: PP_5032

12. Urocanase, EC 4.2.1.49
   H2O + Urocanate → 4-Imidazolone-5-propanoate  (cytoplasm)
   Genes: PP_5033

13. Imidazolonepropionase, EC 3.5.2, 3.5.2.7
   H2O + 4-Imidazolone-5-propanoate → H+ + N-Formimidoyl-L-glutamate  (cytoplasm)
   Genes: PP_5030

14. FORGLUIH, EC 3.5.3.13
   H2O + 2 H+ + N-Formimidoyl-L-glutamate → Ammonia + N-Formyl-L-glutamate  (cytoplasm)
   Genes: PP_5036

15. N-Formyl-L-glutamate amidohydrolase, EC 3.5.1.68
   H2O + N-Formyl-L-glutamate → L-Glutamate + 2 H+ + Formate  (cytoplasm)
   Genes: PP_5029